One subsystem of BR_RA_Cellulose (itsamit/BovineGut), a genome-scale metabolic model of an organism or community that the file does not name: 4 reactions and 2 genes.
The model file names no subsystems; reactions are grouped by the subsystem or pathway that their identifiers have in BiGG, VMH, KEGG or MetaCyc, so a group may be only a fragment of its pathway.

1. 2-Isopentenyl-diphosphate:ATP delta2-isopentenyltransferase, EC 2.5.1.-, 2.5.1.112
   ATP + DMAPP <=> Isopentenyl-ATP + PPi + H+  (c0br)
   Genes: fig|6666666.1104739.peg.864

2. 2-Isopentenyl-diphosphate:ADP delta2-isopentenyltransferase, EC 2.5.1.-, 2.5.1.112
   ADP + DMAPP <=> Isopentenyl-ADP + PPi + H+  (c0br)
   Genes: fig|6666666.1104739.peg.864

3. 2-Isopentenyl-diphosphate:ATP delta2-isopentenyltransferase, EC 2.5.1.-, 2.5.1.112
   ATP + DMAPP <=> Isopentenyl-ATP + PPi + H+  (c0ra)
   Genes: fig|6666666.1104744.peg.2083

4. 2-Isopentenyl-diphosphate:ADP delta2-isopentenyltransferase, EC 2.5.1.-, 2.5.1.112
   ADP + DMAPP <=> Isopentenyl-ADP + PPi + H+  (c0ra)
   Genes: fig|6666666.1104744.peg.2083

Genes: fig|6666666.1104739.peg.864, fig|6666666.1104744.peg.2083

Subsystem: Zeatin biosynthesis